Pathway: alpha-Linolenic acid metabolism - Salmonella enterica subsp. enterica serovar Heidelberg 41578
KEGG pathway seeh00592
Organism: Salmonella enterica subsp. enterica serovar Heidelberg 41578 (Prokaryotes > Bacteria > Enterobacteria > Salmonella)
Derived from the reference map by orthology, which does not show that the pathway is active here.
Class: Metabolism > Lipid metabolism

[Reactions]
  3-Oxo-OPC8-CoA => OPC6-CoA. OPC6-CoA + Acetyl-CoA <=> CoA + 3-Oxo-OPC8-CoA (R07891, EC 2.3.1.16). Catalysed by acetyl-CoA acyltransferase: fadA (SEEH1578_05990), fadI (SEEH1578_21220).
  3-Oxo-OPC6-CoA => OPC4-CoA. OPC4-CoA + Acetyl-CoA <=> CoA + 3-Oxo-OPC6-CoA (R07895, EC 2.3.1.16). Catalysed by acetyl-CoA acyltransferase: fadA, fadI.
  3-Oxo-OPC4-CoA => (+)-7-Isojasmonic acid CoA. (+)-7-Isojasmonic acid CoA + Acetyl-CoA <=> CoA + 3-Oxo-OPC4-CoA (R07899, EC 2.3.1.16). Catalysed by acetyl-CoA acyltransferase: fadA, fadI.
  Phosphatidylcholine => (9Z,12Z,15Z)-Octadecatrienoic acid. Phosphatidylcholine + H2O <=> 1-Acyl-sn-glycero-3-phosphocholine + (9Z,12Z,15Z)-Octadecatrienoic acid (R07859, EC 3.1.1.4). Catalysed by phospholipase A1/A2: SEEH1578_05865.
  Phosphatidylcholine => (9Z,12Z,15Z)-Octadecatrienoic acid. Phosphatidylcholine + H2O <=> 2-Acyl-sn-glycero-3-phosphocholine + (9Z,12Z,15Z)-Octadecatrienoic acid (R07860, EC 3.1.1.32). Catalysed by phospholipase A1/A2: SEEH1578_05865.
